Reactions with no subsystem in Brevundimonas subvibrioides ATCC 15264 (part 1 of 2)
Subsystem of KBase model GCF_000144605.1, a genome-scale metabolic model of Brevundimonas subvibrioides ATCC 15264. It holds 178 reactions and 181 genes.

- ATP + CoA + fa6 => PPi + AMP + fa6coa in the cytosol. FACOAL160(ISO) (EC 6.2.1.3), encoded by BRESU_RS12050 and BRESU_RS15760 and BRESU_RS10055 and BRESU_RS11740.
- Glycerol-3-phosphate + fa6coa => CoA + 1-isohexadecanoyl-sn-glycerol 3-phosphate in the cytosol. isohexadecanoyl-glycerol-3-phosphate O-acyltransferase (EC 2.3.1.15), encoded by BRESU_RS09390 and BRESU_RS09075.
- CoA + 2 H+ + 14-methyl-pentadecanoyl-ACP <=> fa6coa + ACP in the cytosol. 14-methyl-pentadecanoyl-ACP:[acyl-carrier-protein] transferase (EC 2.3.1.0), encoded by BRESU_RS12925.
- CoA + Myristoyl-ACP <=> Myristoyl-CoA + ACP in the cytosol. [Acyl-carrier-protein] acetyltransferase, encoded by BRESU_RS12925.
- Glycerol-3-phosphate + Myristoyl-CoA => CoA + 1-tetradecanoyl-sn-glycerol 3-phosphate in the cytosol. myristoyl-glycerol-3-phosphate O-acyltransferase (EC 2.3.1.15), encoded by BRESU_RS09390 and BRESU_RS09075.
- CoA + H+ + Octodecanoyl-ACP <=> strcoa + ACP in the cytosol. stearyl-ACP:[acyl-carrier-protein] transferase (EC 2.3.1.3), encoded by BRESU_RS12925.
- CoA + 2 H+ + 13-methyl-tetra-decanoyl-ACP <=> fa3coa + ACP in the cytosol. 13-methyl-tetra-decanoyl-ACP:[acyl-carrier-protein] transferase (EC 2.3.1.0), encoded by BRESU_RS12925.
- Glycerol-3-phosphate + fa3coa => CoA + 1-isopentadecanoyl-sn-glycerol 3-phosphate in the cytosol. isopentadecanoyl-glycerol-3-phosphate O-acyltransferase (EC 2.3.1.15), encoded by BRESU_RS09390 and BRESU_RS09075.
- 2-Methylbutyryl-CoA + ACP <=> CoA + H+ + 2-methylbutyryl-ACP in the cytosol. 2-methylbutanoyl-CoA:[acyl-carrier-protein] transferase (EC 2.3.1.0), encoded by BRESU_RS12925.
- Malonyl-acyl-carrierprotein- + 2-methylbutyryl-ACP => CO2 + ACP + 4-methyl-3-oxo-hexanoyl-ACP in the cytosol. 4-methyl-3-oxo-hexanoyl-ACP:malonyl-[acyl-carrier-protein] C-acyltransferase (decarboxylating) (EC 2.3.1.0), encoded by BRESU_RS12905 and BRESU_RS13785 and BRESU_RS09395.
- Isobutyryl-CoA + ACP <=> CoA + H+ + isobutyryl-ACP in the cytosol. 2-methylpropionyl-CoA:[acyl-carrier-protein] transferase (EC 2.3.1.0), encoded by BRESU_RS12925.
- Malonyl-acyl-carrierprotein- + isobutyryl-ACP => CO2 + ACP + 4-methyl-3-oxo-pentanoyl-ACP in the cytosol. 2-methylpropionyl-ACP:malonyl-[acyl-carrier-protein] C-acyltransferase (decarboxylating) (EC 2.3.1.0), encoded by BRESU_RS12905 and BRESU_RS13785 and BRESU_RS09395.
- CoA + 2 H+ + 14-methyl-hexa-decanoyl-ACP <=> fa12coa + ACP in the cytosol. 14-methyl-hexa-decanoyl-ACP:[acyl-carrier-protein] transferase (EC 2.3.1.0), encoded by BRESU_RS12925.
- Glycerol-3-phosphate + fa12coa => CoA + 1-anteisoheptadecanoyl-sn-glycerol 3-phosphate in the cytosol. anteisoheptadecanoyl-glycerol-3-phosphate O-acyltransferase (EC 2.3.1.15), encoded by BRESU_RS09390 and BRESU_RS09075.
- fa12coa + 1-anteisoheptadecanoyl-sn-glycerol 3-phosphate => CoA + H+ + 1,2-dianteisoheptadecanoyl-sn-glycerol 3-phosphate in the cytosol. anteisoheptadecanoyl-1-acylglycerol-3-phosphate O-acyltransferase (EC 2.3.1.51), no gene assigned.
- CTP + 1,2-dianteisoheptadecanoyl-sn-glycerol 3-phosphate <=> PPi + H+ + CDP-1,2-dianteisoheptadecanoylglycerol in the cytosol. anteisoheptadecanoyl-phosphatidate cytidylyltransferase (EC 2.7.7.41), encoded by BRESU_RS12420.
- Glycerol-3-phosphate + CDP-1,2-dianteisoheptadecanoylglycerol <=> CMP + Dianteisoheptadecanoylphosphatidylglycerophosphate in the cytosol. anteisoheptadecanoyl-CDPdiacylglycerol:sn-glycerol-3-phosphate 3-phosphatidyltransferase (EC 2.7.8.5), encoded by BRESU_RS05400.
- H2O + Dianteisoheptadecanoylphosphatidylglycerophosphate => Phosphate + H+ + Dianteisoheptadecanoylphosphatidylglycerol in the cytosol. anteisoheptadecanoyl-Phosphatidylglycerophosphate phosphohydrolase (EC 3.1.3.27), no gene assigned.
- 2 Dianteisoheptadecanoylphosphatidylglycerol => Glycerol + Anteisoheptadecanoylcardiolipin (B. subtilis) in the cytosol. anteisoheptadecanoyl-cardiolipin synthase, no gene assigned.
- 35.5403 H2O + 40.1102 ATP + 0.00309647 NAD + 0.00309647 NADP + 0.00309647 CoA + 0.00309647 FAD + 0.00309647 Pyridoxal phosphate + 0.00309647 S-Adenosyl-L-methionine + 0.219088 L-Glutamate + 0.00309647 Heme + 0.00309647 Mn2+ + 0.50987 Glycine + 0.00309647 Zn2+ + 0.427934 L-Alanine + 0.135407 GTP + 0.285438 L-Lysine + 0.200831 L-Aspartate + 0.00309647 GSH + 0.00309647 Sulfate + 0.246697 L-Arginine + 0.0841036 CTP + 0.219088 L-Glutamine + 0.179456 L-Serine + 0.00309647 TPP + 0.00309647 Cu2+ + 0.127801 L-Methionine + 0.0908319 UTP + 0.00309647 Ca2+ + 0.0472019 L-Tryptophan + 0.154519 L-Phenylalanine + 0.120677 L-Tyrosine + 0.0761465 L-Cysteine + 0.00309647 Tetrahydrofolate + 0.00309647 Cl- + 0.375389 L-Leucine + 0.0101231 dATP + 0.00309647 Putrescine + 0.0792636 L-Histidine + 0.184355 L-Proline + 0.200831 L-Asparagine + 0.00309647 Co2+ + 0.352233 L-Valine + 0.211073 L-Threonine + 0.00309647 Calomide + 0.00309647 10-Formyltetrahydrofolate + 0.00309647 K+ + 0.00309647 Riboflavin + 0.0219121 dGTP + 0.00309647 Mg + 0.00309647 Spermidine + 0.241799 L-Isoleucine + 0.00309647 5-Methyltetrahydrofolate + 0.0219121 dCTP + 0.0101231 TTP + 0.00309647 Siroheme + 0.0250106 Bactoprenyl diphosphate + 0.00309647 Fe2+ + 0.00309647 fe3 + 0.00309647 ACP + 0.00309647 2-Demethylmenaquinone 8 + 0.0250106 core oligosaccharide lipid A + 0.00309647 Menaquinone 8 + 0.010648 phosphatidylethanolamine dioctadecanoyl + 0.010648 Phosphatidylglycerol dioctadecanoyl + 0.00309647 Ubiquinone-8 + 0.0250106 Peptidoglycan polymer (n subunits) + 0.010648 Diisoheptadecanoylphosphatidylethanolamine + 0.010648 Dianteisoheptadecanoylphosphatidylethanolamine + 0.010648 Diisoheptadecanoylphosphatidylglycerol + 0.010648 Dianteisoheptadecanoylphosphatidylglycerol + 0.010648 Stearoylcardiolipin (B. subtilis) + 0.010648 Isoheptadecanoylcardiolipin (B. subtilis) + 0.010648 Anteisoheptadecanoylcardiolipin (B. subtilis) + Protein biosynthesis + DNA replication + RNA transcription => 40 ADP + 39.9969 Phosphate + 0.484589 PPi + 40 H+ + 0.00309647 Dimethylbenzimidazole + 0.00309647 Cobinamide + Biomass + 0.00309647 apo-ACP + 0.0250106 Peptidoglycan polymer (n-1 subunits) in the cytosol. GramNegativeBiomass auto biomass, no gene assigned.
- Undecaprenyl-diphospho-N-acetylmuramoyl--N-acetylglucosamine-L-ala-D-glu-meso-2-6-diaminopimeloyl-D-ala-D-ala + Peptidoglycan polymer (n-1 subunits) <=> Bactoprenyl diphosphate + Peptidoglycan polymer (n subunits) in the cytosol. Peptidoglycan subunit synthesis, encoded by BRESU_RS10870 and BRESU_RS02805.
- L-Serine + CDP-1,2-dianteisoheptadecanoylglycerol => CMP + 2 H+ + Dianteisoheptadecanoylphosphatidylserine in the cytosol. anteisoheptadecanoyl-CDPdiacylglycerol-serine O-phosphatidyltransferase (EC 2.7.8.8), no gene assigned.
- 2 H+ + Dianteisoheptadecanoylphosphatidylserine => CO2 + Dianteisoheptadecanoylphosphatidylethanolamine in the cytosol. anteisoheptadecanoyl-phosphatidylserine decarboxylase (EC 4.1.1.65), no gene assigned.
- CoA + 2 H+ + 12-methyl-tetra-decanoyl-ACP <=> fa4coa + ACP in the cytosol. 12-methyl-tetra-decanoyl-ACP:[acyl-carrier-protein] transferase (EC 2.3.1.0), encoded by BRESU_RS12925.
- Glycerol-3-phosphate + fa4coa => CoA + 1-anteisopentadecanoyl-sn-glycerol 3-phosphate in the cytosol. anteisopentadecanoyl-glycerol-3-phosphate O-acyltransferase (EC 2.3.1.15), encoded by BRESU_RS09390 and BRESU_RS09075.
- CoA + 2 H+ + 12-methyl-tridecanoyl-ACP <=> fa1coa + ACP in the cytosol. 12-methyl-tridecanoyl-ACP:[acyl-carrier-protein] transferase (EC 2.3.1.0), encoded by BRESU_RS12925.
- Glycerol-3-phosphate + fa1coa => CoA + 1-isotetradecanoyl-sn-glycerol 3-phosphate in the cytosol. isotetradecanoyl-glycerol-3-phosphate O-acyltransferase (EC 2.3.1.15), encoded by BRESU_RS09390 and BRESU_RS09075.
- CoA + 2 H+ + 15-methyl-hexa-decanoyl-ACP <=> fa11coa + ACP in the cytosol. 15-methyl-hexa-decanoyl-ACP:[acyl-carrier-protein] transferase (EC 2.3.1.0), encoded by BRESU_RS12925.
- Glycerol-3-phosphate + fa11coa => CoA + 1-isoheptadecanoyl-sn-glycerol 3-phosphate in the cytosol. isoheptadecanoyl-glycerol-3-phosphate O-acyltransferase (EC 2.3.1.15), encoded by BRESU_RS09390 and BRESU_RS09075.
- fa11coa + 1-isoheptadecanoyl-sn-glycerol 3-phosphate => CoA + H+ + 1,2-diisoheptadecanoyl-sn-glycerol 3-phosphate in the cytosol. isoheptadecanoyl-1-acylglycerol-3-phosphate O-acyltransferase (EC 2.3.1.51), no gene assigned.
- CTP + 1,2-diisoheptadecanoyl-sn-glycerol 3-phosphate <=> PPi + H+ + CDP-1,2-diisoheptadecanoylglycerol in the cytosol. isoheptadecanoyl-phosphatidate cytidylyltransferase (EC 2.7.7.41), encoded by BRESU_RS12420.
- Glycerol-3-phosphate + CDP-1,2-diisoheptadecanoylglycerol <=> CMP + Diisoheptadecanoylphosphatidylglycerophosphate in the cytosol. isoheptadecanoyl-CDPdiacylglycerol:sn-glycerol-3-phosphate 3-phosphatidyltransferase (EC 2.7.8.5), encoded by BRESU_RS05400.
- H2O + Diisoheptadecanoylphosphatidylglycerophosphate => Phosphate + H+ + Diisoheptadecanoylphosphatidylglycerol in the cytosol. isoheptadecanoyl-Phosphatidylglycerophosphate phosphohydrolase (EC 3.1.3.27), no gene assigned.
- 2 Diisoheptadecanoylphosphatidylglycerol => Glycerol + Isoheptadecanoylcardiolipin (B. subtilis) in the cytosol. isoheptadecanoyl-cardiolipin synthase, no gene assigned.
- L-Serine + CDP-1,2-diisoheptadecanoylglycerol => CMP + 2 H+ + Diisoheptadecanoylphosphatidylserine in the cytosol. isoheptadecanoyl-CDPdiacylglycerol-serine O-phosphatidyltransferase (EC 2.7.8.8), no gene assigned.
- 2 H+ + Diisoheptadecanoylphosphatidylserine => CO2 + Diisoheptadecanoylphosphatidylethanolamine in the cytosol. isoheptadecanoyl-phosphatidylserine decarboxylase (EC 4.1.1.65), no gene assigned.
- Isovaleryl-CoA + ACP <=> CoA + H+ + isovaleryl-ACP in the cytosol. 3-methylbutanoyl-CoA:[acyl-carrier-protein] transferase (EC 2.3.1.0), encoded by BRESU_RS12925.
- Malonyl-acyl-carrierprotein- + isovaleryl-ACP => CO2 + ACP + 5-methyl-3-oxo-hexanoyl-ACP in the cytosol. 3-methylbutanoyl-ACP:malonyl-[acyl-carrier-protein] C-acyltransferase (decarboxylating) (EC 2.3.1.0), encoded by BRESU_RS12905 and BRESU_RS13785 and BRESU_RS09395.
- NADPH + H+ + 5-methyl-3-oxo-hexanoyl-ACP <=> NADP + 5-methyl-3-hydroxy-hexanoyl-ACP in the cytosol. 5-methyl-3-oxo-hexanoyl-ACP:NADP+ oxidoreductase (EC 1.1.1.0), encoded by BRESU_RS14330 and BRESU_RS11455 and BRESU_RS11055 and BRESU_RS10200 and BRESU_RS02515 and BRESU_RS12920 and BRESU_RS02725 and BRESU_RS04630 and BRESU_RS00245 and BRESU_RS10060.
- 5-methyl-3-hydroxy-hexanoyl-ACP => H2O + 5-methyl-trans-hex-2-enoyl-ACP in the cytosol. 5-methyl-3-hydroxy-hexanoyl-ACP hydro-lyase (EC 4.2.1.0), no gene assigned.
- NADH + H+ + 5-methyl-trans-hex-2-enoyl-ACP => NAD + 5-methyl-hexanoyl-ACP in the cytosol. 5-methyl-trans-hex-2-enoyl-ACP:NAD+ oxidoreductase (A-specific) (EC 1.3.1.0), encoded by BRESU_RS02915.
- Malonyl-acyl-carrierprotein- + 5-methyl-hexanoyl-ACP => CO2 + ACP + 7-methyl-3-oxo-octanoyl-ACP in the cytosol. 5-methyl-hexanoyl-ACP:malonyl-[acyl-carrier-protein] C-acyltransferase (decarboxylating) (EC 2.3.1.0), encoded by BRESU_RS12905 and BRESU_RS13785 and BRESU_RS09395.
- NADPH + H+ + 7-methyl-3-oxo-octanoyl-ACP <=> NADP + 7-methyl-3-hydroxy-octanoyl-ACP in the cytosol. 7-methyl-3-oxo-octanoyl-ACP:NADP+ oxidoreductase (EC 1.1.1.0), encoded by BRESU_RS14330 and BRESU_RS11455 and BRESU_RS11055 and BRESU_RS02515 and BRESU_RS10200 and BRESU_RS12920 and BRESU_RS02725 and BRESU_RS04630 and BRESU_RS00245 and BRESU_RS10060.
- 7-methyl-3-hydroxy-octanoyl-ACP => H2O + 7-methyl-trans-oct-2-enoyl-ACP in the cytosol. 7-methyl-3-hydroxy-octanoyl-ACP hydro-lyase (EC 4.2.1.0), no gene assigned.
- NADH + H+ + 7-methyl-trans-oct-2-enoyl-ACP => NAD + 7-methyl-octanoyl-ACP in the cytosol. 7-methyl-trans-oct-2-enoyl-ACP:NAD+ oxidoreductase (A-specific) (EC 1.3.1.0), encoded by BRESU_RS02915.
- Malonyl-acyl-carrierprotein- + 7-methyl-octanoyl-ACP => CO2 + ACP + 9-methyl-3-oxo-decanoyl-ACP in the cytosol. 7-methyl-octanoyl-ACP:malonyl-[acyl-carrier-protein] C-acyltransferase (decarboxylating) (EC 2.3.1.0), encoded by BRESU_RS12905 and BRESU_RS13785 and BRESU_RS09395.
- NADPH + H+ + 9-methyl-3-oxo-decanoyl-ACP <=> NADP + 9-methyl-3-hydroxy-decanoyl-ACP in the cytosol. 9-methyl-3-oxo-decanoyl-ACP:NADP+ oxidoreductase (EC 1.1.1.0), encoded by BRESU_RS14330 and BRESU_RS11455 and BRESU_RS11055 and BRESU_RS10200 and BRESU_RS12920 and BRESU_RS02725 and BRESU_RS00245 and BRESU_RS04630 and BRESU_RS02515 and BRESU_RS10060.
- 9-methyl-3-hydroxy-decanoyl-ACP => H2O + 9-methyl-trans-dec-2-enoyl-ACP in the cytosol. 9-methyl-3-hydroxy-decanoyl-ACP hydro-lyase (EC 4.2.1.0), no gene assigned.
- NADH + H+ + 9-methyl-trans-dec-2-enoyl-ACP => NAD + 9-methyl-decanoyl-ACP in the cytosol. 9-methyl-trans-dec-2-enoyl-ACP:NAD+ oxidoreductase (A-specific) (EC 1.3.1.0), encoded by BRESU_RS02915.
- Malonyl-acyl-carrierprotein- + 9-methyl-decanoyl-ACP => CO2 + ACP + 11-methyl-3-oxo-dodecanoyl-ACP in the cytosol. 9-methyl-decanoyl-ACP:malonyl-[acyl-carrier-protein] C-acyltransferase (decarboxylating) (EC 2.3.1.0), encoded by BRESU_RS12905 and BRESU_RS13785 and BRESU_RS09395.
- NADPH + H+ + 11-methyl-3-oxo-dodecanoyl-ACP <=> NADP + 11-methyl-3-hydroxy-dodecanoyl-ACP in the cytosol. 11-methyl-3-oxo-dodecanoyl-ACP:NADP+ oxidoreductase (EC 1.1.1.0), encoded by BRESU_RS14330 and BRESU_RS11455 and BRESU_RS11055 and BRESU_RS10200 and BRESU_RS02725 and BRESU_RS12920 and BRESU_RS00245 and BRESU_RS04630 and BRESU_RS02515 and BRESU_RS10060.
- 11-methyl-3-hydroxy-dodecanoyl-ACP => H2O + 11-methyl-trans-dodec-2-enoyl-ACP in the cytosol. 11-methyl-3-hydroxy-dodecanoyl-ACP hydro-lyase (EC 4.2.1.0), no gene assigned.
- NADH + H+ + 11-methyl-trans-dodec-2-enoyl-ACP => NAD + 11-methyl-dodecanoyl-ACP in the cytosol. 11-methyl-trans-dodec-2-enoyl-ACP:NAD+ oxidoreductase (A-specific) (EC 1.3.1.0), encoded by BRESU_RS02915.
- Malonyl-acyl-carrierprotein- + 11-methyl-dodecanoyl-ACP => CO2 + ACP + 13-methyl-3-oxo-tetra-decanoyl-ACP in the cytosol. 11-methyl-dodecanoyl-ACP:malonyl-[acyl-carrier-protein] C-acyltransferase (decarboxylating) (EC 2.3.1.0), encoded by BRESU_RS12905 and BRESU_RS13785 and BRESU_RS09395.
- NADPH + H+ + 13-methyl-3-oxo-tetra-decanoyl-ACP <=> NADP + 13-methyl-3-hydroxy-tetra-decanoyl-ACP in the cytosol. 13-methyl-3-oxo-tetra-decanoyl-ACP:NADP+ oxidoreductase (EC 1.1.1.0), encoded by BRESU_RS14330 and BRESU_RS11455 and BRESU_RS11055 and BRESU_RS10200 and BRESU_RS00245 and BRESU_RS02725 and BRESU_RS12920 and BRESU_RS04630 and BRESU_RS02515 and BRESU_RS10060.
- 13-methyl-3-hydroxy-tetra-decanoyl-ACP => H2O + 13-methyl-trans-tetra-dec-2-enoyl-ACP in the cytosol. 13-methyl-3-hydroxy-tetra-decanoyl-ACP hydro-lyase (EC 4.2.1.0), no gene assigned.
- NADH + H+ + 13-methyl-trans-tetra-dec-2-enoyl-ACP => NAD + 13-methyl-tetra-decanoyl-ACP in the cytosol. 13-methyl-trans-tetra-dec-2-enoyl-ACP:NAD+ oxidoreductase (A-specific) (EC 1.3.1.0), encoded by BRESU_RS02915.
- Malonyl-acyl-carrierprotein- + 13-methyl-tetra-decanoyl-ACP => CO2 + ACP + 15-methyl-3-oxo-hexa-decanoyl-ACP in the cytosol. 13-methyl-tetra-decanoyl-ACP:malonyl-[acyl-carrier-protein] C-acyltransferase (decarboxylating) (EC 2.3.1.0), encoded by BRESU_RS12905 and BRESU_RS13785 and BRESU_RS09395.
- NADPH + H+ + 15-methyl-3-oxo-hexa-decanoyl-ACP <=> NADP + 15-methyl-3-hydroxy-hexa-decanoyl-ACP in the cytosol. 15-methyl-3-oxo-hexa-decanoyl-ACP:NADP+ oxidoreductase (EC 1.1.1.0), encoded by BRESU_RS14330 and BRESU_RS11455 and BRESU_RS11055 and BRESU_RS02515 and BRESU_RS10200 and BRESU_RS12920 and BRESU_RS02725 and BRESU_RS04630 and BRESU_RS00245 and BRESU_RS10060.
- 15-methyl-3-hydroxy-hexa-decanoyl-ACP => H2O + 15-methyl-trans-hexa-dec-2-enoyl-ACP in the cytosol. 15-methyl-3-hydroxy-hexa-decanoyl-ACP hydro-lyase (EC 4.2.1.0), no gene assigned.
- NADH + H+ + 15-methyl-trans-hexa-dec-2-enoyl-ACP => NAD + 15-methyl-hexa-decanoyl-ACP in the cytosol. 15-methyl-trans-hexa-dec-2-enoyl-ACP:NAD+ oxidoreductase (A-specific) (EC 1.3.1.0), encoded by BRESU_RS02915.
- NADPH + H+ + 4-methyl-3-oxo-pentanoyl-ACP <=> NADP + 4-methyl-3-hydroxy-pentanoyl-ACP in the cytosol. 4-methyl-3-oxo-pentanoyl-ACP:NADP+ oxidoreductase (EC 1.1.1.0), encoded by BRESU_RS14330 and BRESU_RS11455 and BRESU_RS11055 and BRESU_RS10200 and BRESU_RS00245 and BRESU_RS12920 and BRESU_RS02725 and BRESU_RS04630 and BRESU_RS02515 and BRESU_RS10060.
- NADPH + H+ + 4-methyl-3-oxo-hexanoyl-ACP <=> NADP + 4-methyl-3-hydroxy-hexanoyl-ACP in the cytosol. 4-methyl-3-oxo-hexanoyl-ACP:NADP+ oxidoreductase (EC 1.1.1.0), encoded by BRESU_RS14330 and BRESU_RS11455 and BRESU_RS11055 and BRESU_RS10200 and BRESU_RS02515 and BRESU_RS12920 and BRESU_RS02725 and BRESU_RS04630 and BRESU_RS00245 and BRESU_RS10060.
- 4-methyl-3-hydroxy-hexanoyl-ACP => H2O + 4-methyl-trans-hex-2-enoyl-ACP in the cytosol. 4-methyl-3-hydroxy-hexanoyl-ACP hydro-lyase (EC 4.2.1.0), no gene assigned.
- NADH + H+ + 4-methyl-trans-hex-2-enoyl-ACP => NAD + 4-methyl-hexanoyl-ACP in the cytosol. 4-methyl-trans-hex-2-enoyl-ACP:NAD+ oxidoreductase (A-specific) (EC 1.3.1.0), encoded by BRESU_RS02915.
- Malonyl-acyl-carrierprotein- + 4-methyl-hexanoyl-ACP => CO2 + ACP + 6-methyl-3-oxo-octanoyl-ACP in the cytosol. 4-methyl-hexanoyl-ACP:malonyl-[acyl-carrier-protein] C-acyltransferase (decarboxylating) (EC 2.3.1.0), encoded by BRESU_RS12905 and BRESU_RS13785 and BRESU_RS09395.
- NADPH + H+ + 6-methyl-3-oxo-octanoyl-ACP <=> NADP + 6-methyl-3-hydroxy-octanoyl-ACP in the cytosol. 6-methyl-3-oxo-octanoyl-ACP:NADP+ oxidoreductase (EC 1.1.1.0), encoded by BRESU_RS14330 and BRESU_RS11455 and BRESU_RS11055 and BRESU_RS10200 and BRESU_RS12920 and BRESU_RS02725 and BRESU_RS00245 and BRESU_RS04630 and BRESU_RS02515 and BRESU_RS10060.
- 6-methyl-3-hydroxy-octanoyl-ACP => H2O + 6-methyl-trans-oct-2-enoyl-ACP in the cytosol. 6-methyl-3-hydroxy-octanoyl-ACP hydro-lyase (EC 4.2.1.0), no gene assigned.
- NADH + H+ + 6-methyl-trans-oct-2-enoyl-ACP => NAD + 6-methyl-octanoyl-ACP in the cytosol. 6-methyl-trans-oct-2-enoyl-ACP:NAD+ oxidoreductase (A-specific) (EC 1.3.1.0), encoded by BRESU_RS02915.
- Malonyl-acyl-carrierprotein- + 6-methyl-octanoyl-ACP => CO2 + ACP + 8-methyl-3-oxo-decanoyl-ACP in the cytosol. 6-methyl-octanoyl-ACP:malonyl-[acyl-carrier-protein] C-acyltransferase (decarboxylating) (EC 2.3.1.0), encoded by BRESU_RS12905 and BRESU_RS13785 and BRESU_RS09395.
- NADPH + H+ + 8-methyl-3-oxo-decanoyl-ACP <=> NADP + 8-methyl-3-hydroxy-decanoyl-ACP in the cytosol. 8-methyl-3-oxo-decanoyl-ACP:NADP+ oxidoreductase (EC 1.1.1.0), encoded by BRESU_RS14330 and BRESU_RS11455 and BRESU_RS11055 and BRESU_RS02515 and BRESU_RS10200 and BRESU_RS12920 and BRESU_RS02725 and BRESU_RS04630 and BRESU_RS00245 and BRESU_RS10060.
- 8-methyl-3-hydroxy-decanoyl-ACP => H2O + 8-methyl-trans-dec-2-enoyl-ACP in the cytosol. 8-methyl-3-hydroxy-decanoyl-ACP hydro-lyase (EC 4.2.1.0), no gene assigned.
- NADH + H+ + 8-methyl-trans-dec-2-enoyl-ACP => NAD + 8-methyl-decanoyl-ACP in the cytosol. 8-methyl-trans-dec-2-enoyl-ACP:NAD+ oxidoreductase (A-specific) (EC 1.3.1.0), encoded by BRESU_RS02915.
- Malonyl-acyl-carrierprotein- + 8-methyl-decanoyl-ACP => CO2 + ACP + 10-methyl-3-oxo-dodecanoyl-ACP in the cytosol. 8-methyl-decanoyl-ACP:malonyl-[acyl-carrier-protein] C-acyltransferase (decarboxylating) (EC 2.3.1.0), encoded by BRESU_RS12905 and BRESU_RS13785 and BRESU_RS09395.
- NADPH + H+ + 10-methyl-3-oxo-dodecanoyl-ACP <=> NADP + 10-methyl-3-hydroxy-dodecanoyl-ACP in the cytosol. 10-methyl-3-oxo-dodecanoyl-ACP:NADP+ oxidoreductase (EC 1.1.1.0), encoded by BRESU_RS14330 and BRESU_RS11455 and BRESU_RS11055 and BRESU_RS10200 and BRESU_RS02515 and BRESU_RS12920 and BRESU_RS02725 and BRESU_RS04630 and BRESU_RS00245 and BRESU_RS10060.
- 10-methyl-3-hydroxy-dodecanoyl-ACP => H2O + 10-methyl-trans-dodec-2-enoyl-ACP in the cytosol. 10-methyl-3-hydroxy-dodecanoyl-ACP hydro-lyase (EC 4.2.1.0), no gene assigned.
- NADH + H+ + 10-methyl-trans-dodec-2-enoyl-ACP => NAD + 10-methyl-dodecanoyl-ACP in the cytosol. 10-methyl-trans-dodec-2-enoyl-ACP:NAD+ oxidoreductase (A-specific) (EC 1.3.1.0), encoded by BRESU_RS02915.
- Malonyl-acyl-carrierprotein- + 10-methyl-dodecanoyl-ACP => CO2 + ACP + 12-methyl-3-oxo-tetra-decanoyl-ACP in the cytosol. 10-methyl-dodecanoyl-ACP:malonyl-[acyl-carrier-protein] C-acyltransferase (decarboxylating) (EC 2.3.1.0), encoded by BRESU_RS12905 and BRESU_RS13785 and BRESU_RS09395.
- NADPH + H+ + 12-methyl-3-oxo-tetra-decanoyl-ACP <=> NADP + 12-methyl-3-hydroxy-tetra-decanoyl-ACP in the cytosol. 12-methyl-3-oxo-tetra-decanoyl-ACP:NADP+ oxidoreductase (EC 1.1.1.0), encoded by BRESU_RS14330 and BRESU_RS11455 and BRESU_RS11055 and BRESU_RS10200 and BRESU_RS00245 and BRESU_RS02725 and BRESU_RS12920 and BRESU_RS04630 and BRESU_RS02515 and BRESU_RS10060.
- 12-methyl-3-hydroxy-tetra-decanoyl-ACP => H2O + 12-methyl-trans-tetra-dec-2-enoyl-ACP in the cytosol. 12-methyl-3-hydroxy-tetra-decanoyl-ACP hydro-lyase (EC 4.2.1.0), no gene assigned.
- NADH + H+ + 12-methyl-trans-tetra-dec-2-enoyl-ACP => NAD + 12-methyl-tetra-decanoyl-ACP in the cytosol. 12-methyl-trans-tetra-dec-2-enoyl-ACP:NAD+ oxidoreductase (A-specific) (EC 1.3.1.0), encoded by BRESU_RS02915.
- Malonyl-acyl-carrierprotein- + 12-methyl-tetra-decanoyl-ACP => CO2 + ACP + 14-methyl-3-oxo-hexa-decanoyl-ACP in the cytosol. 12-methyl-tetra-decanoyl-ACP:malonyl-[acyl-carrier-protein] C-acyltransferase (decarboxylating) (EC 2.3.1.0), encoded by BRESU_RS12905 and BRESU_RS13785 and BRESU_RS09395.
- NADPH + H+ + 14-methyl-3-oxo-hexa-decanoyl-ACP <=> NADP + 14-methyl-3-hydroxy-hexa-decanoyl-ACP in the cytosol. 14-methyl-3-oxo-hexa-decanoyl-ACP:NADP+ oxidoreductase (EC 1.1.1.0), encoded by BRESU_RS14330 and BRESU_RS11455 and BRESU_RS11055 and BRESU_RS10200 and BRESU_RS00245 and BRESU_RS02725 and BRESU_RS12920 and BRESU_RS04630 and BRESU_RS02515 and BRESU_RS10060.